# Metabolic pathways - Nocardia yunnanensis (part 8 of 9)
KEGG pathway nyu01100
Organism: Nocardia yunnanensis (Prokaryotes > Bacteria > Actinomycetota > Nocardia)
The steps and any description are KEGG's general ones. This genome's genes are matched to them by orthology.

Further reactions:
Phosphatidyl-myo-inositol monomannoside <=> Phosphatidyl-myo-inositol dimannoside. GDP-D-mannose + Phosphatidyl-myo-inositol monomannoside <=> GDP + Phosphatidyl-myo-inositol dimannoside (R12040, EC 2.4.1.346). Catalysed by phosphatidyl-myo-inositol dimannoside synthase: D7D52_18840.
Menaquinone <=> Menaquinol. Menaquinone + H+ + NADH <=> Menaquinol + NAD+ (R02964, EC 1.6.5.2). Catalysed by NAD(P)H dehydrogenase (quinone): D7D52_14160; NAD(P)H dehydrogenase (quinone): D7D52_05850.
2-Polyprenyl-6-methoxy-1,4-benzoquinone <=> 2-Polyprenyl-3-methyl-6-methoxy-1,4-benzoquinone. 2-Polyprenyl-6-methoxy-1,4-benzoquinone + S-Adenosyl-L-methionine <=> 2-Polyprenyl-3-methyl-6-methoxy-1,4-benzoquinone + S-Adenosyl-L-homocysteine (R08774). Catalysed by demethylmenaquinone methyltransferase / 2-methoxy-6-polyprenyl-1,4-benzoquinol methylase: D7D52_06610.
Links Ubiquinol and Ubiquinone. 2 Ubiquinol + Oxygen + 4 H+ <=> 2 Ubiquinone + 2 H2O + 4 H+ (R11325, EC 7.1.1.7). Catalysed by cytochrome bd ubiquinol oxidase subunit I: D7D52_05050, D7D52_29570; cytochrome bd ubiquinol oxidase subunit II: cydB (D7D52_05055), cydB (D7D52_29575).
meso-2,6-Diaminoheptanedioate <=> UDP-N-acetylmuramoyl-L-alanyl-gamma-D-glutamyl-meso-2,6-diaminopimelate. ATP + UDP-N-acetylmuramoyl-L-alanyl-D-glutamate + meso-2,6-Diaminoheptanedioate <=> ADP + Orthophosphate + UDP-N-acetylmuramoyl-L-alanyl-gamma-D-glutamyl-meso-2,6-diaminopimelate (R02788, EC 6.3.2.13). Catalysed by UDP-N-acetylmuramoyl-L-alanyl-D-glutamate--2,6-diaminopimelate ligase: D7D52_18990.
UDP-N-acetylmuramoyl-L-alanyl-gamma-D-glutamyl-meso-2,6-diaminopimelate <=> UDP-N-acetylmuramoyl-L-alanyl-D-glutamyl-6-carboxy-L-lysyl-D-alanyl-D-alanine. ATP + UDP-N-acetylmuramoyl-L-alanyl-gamma-D-glutamyl-meso-2,6-diaminopimelate + D-Alanyl-D-alanine <=> ADP + Orthophosphate + UDP-N-acetylmuramoyl-L-alanyl-D-glutamyl-6-carboxy-L-lysyl-D-alanyl-D-alanine (R04617, EC 6.3.2.10). Catalysed by UDP-N-acetylmuramoyl-tripeptide--D-alanyl-D-alanine ligase: D7D52_18995.
UDP-N-acetylmuramoyl-L-alanyl-D-glutamyl-6-carboxy-L-lysyl-D-alanyl-D-alanine <=> Undecaprenyl-diphospho-N-acetylmuramoyl-L-alanyl-D-glutamyl-meso-2,6-diaminopimeloyl-D-alanyl-D-alanine. UDP-N-acetylmuramoyl-L-alanyl-D-glutamyl-6-carboxy-L-lysyl-D-alanyl-D-alanine + di-trans,poly-cis-Undecaprenyl phosphate <=> UMP + Undecaprenyl-diphospho-N-acetylmuramoyl-L-alanyl-D-glutamyl-meso-2,6-diaminopimeloyl-D-alanyl-D-alanine (R05630, EC 2.7.8.13). Catalysed by phospho-N-acetylmuramoyl-pentapeptide-transferase: D7D52_17515, D7D52_19000.
Undecaprenyl-diphospho-N-acetylmuramoyl-L-alanyl-D-glutamyl-meso-2,6-diaminopimeloyl-D-alanyl-D-alanine <=> Undecaprenyl-diphospho-N-acetylmuramoyl-(N-acetylglucosamine)-L-alanyl-D-glutamyl-meso-2,6-diaminopimeloyl-D-alanyl-D-alanine. Undecaprenyl-diphospho-N-acetylmuramoyl-L-alanyl-D-glutamyl-meso-2,6-diaminopimeloyl-D-alanyl-D-alanine + UDP-N-acetyl-alpha-D-glucosamine <=> Undecaprenyl-diphospho-N-acetylmuramoyl-(N-acetylglucosamine)-L-alanyl-D-glutamyl-meso-2,6-diaminopimeloyl-D-alanyl-D-alanine + UDP (R05032, EC 2.4.1.227). Catalysed by UDP-N-acetylglucosamine--N-acetylmuramyl-(pentapeptide) pyrophosphoryl-undecaprenol N-acetylglucosamine transferase: D7D52_34530.
UDP-glucose <=> D-Glucose 1-phosphate. UDP-glucose + H2O <=> UMP + D-Glucose 1-phosphate (R00287, EC 3.6.1.9). Catalysed by nucleoside triphosphate diphosphatase: D7D52_02350.
Sucrose <=> D-Glucose + D-Fructose. Sucrose + H2O <=> D-Fructose + D-Glucose (R00801, EC 3.2.1.20). Catalysed by alpha-glucosidase: D7D52_26735.
alpha,alpha-Trehalose <=> D-Glucose. alpha,alpha-Trehalose + H2O <=> 2 D-Glucose (R00010, EC 3.2.1.28). Catalysed by alpha,alpha-trehalase: D7D52_09325.
UDP-glucose <=> alpha,alpha'-Trehalose 6-phosphate. UDP-glucose + alpha-D-Glucose 6-phosphate <=> UDP + alpha,alpha'-Trehalose 6-phosphate (R02737, EC 2.4.1.15). Catalysed by trehalose 6-phosphate synthase: D7D52_04820.
Cellobiose <=> D-Glucose. Cellobiose + H2O <=> 2 D-Glucose (R00306, EC 3.2.1.21). Catalysed by beta-glucosidase: D7D52_21100; beta-glucosidase: D7D52_10610, D7D52_10690, D7D52_17370, D7D52_17380, D7D52_20665.
Cellodextrin <=> Cellobiose. Cellodextrin + (n-2) H2O <=> (n-2) D-Glucose + Cellobiose (R02887, EC 3.2.1.21). Catalysed by beta-glucosidase: D7D52_21100; beta-glucosidase: D7D52_10610, D7D52_10690, D7D52_17370, D7D52_17380, D7D52_20665.
beta-D-Glucoside <=> D-Glucose. beta-D-Glucoside + H2O <=> D-Glucose + ROH (R03527, EC 3.2.1.21). Catalysed by beta-glucosidase: D7D52_21100; beta-glucosidase: D7D52_10610, D7D52_10690, D7D52_17370, D7D52_17380, D7D52_20665.
D-Glucuronolactone <=> D-Glucarate. D-Glucuronolactone + NAD+ + 2 H2O <=> D-Glucarate + NADH + H+ (R02957, EC 1.2.1.3). Catalysed by aldehyde dehydrogenase (NAD+): D7D52_03635, D7D52_21545.
L-Arabinose <=> L-Ribulose (R01761, EC 5.3.1.4). Catalysed by L-arabinose isomerase: D7D52_14795.
O-Succinyl-L-homoserine <=> 2-Oxobutanoate. O-Succinyl-L-homoserine + H2O <=> 2-Oxobutanoate + Succinate + Ammonia (R00999, EC 2.5.1.48). Catalysed by cystathionine gamma-synthase: D7D52_01880.
O-Succinyl-L-homoserine <=> L-Homocysteine. O-Succinyl-L-homoserine + Hydrogen sulfide <=> L-Homocysteine + Succinate (R01288, EC 2.5.1.48, 2.5.1.-). Catalysed by cystathionine gamma-synthase: D7D52_01880; O-succinylhomoserine sulfhydrylase: D7D52_29065.
Indole-3-acetaldehyde <=> Indole-3-acetate. Indole-3-acetaldehyde + NAD+ + H2O <=> Indole-3-acetate + NADH + H+ (R02678, EC 1.2.1.3). Catalysed by aldehyde dehydrogenase (NAD+): D7D52_03635, D7D52_21545.
(Indol-3-yl)acetamide <=> Indole-3-acetate. (Indol-3-yl)acetamide + H2O <=> Indole-3-acetate + Ammonia (R03096, EC 3.5.1.4). Catalysed by amidase: D7D52_04040, D7D52_12235, D7D52_13990, D7D52_14125, D7D52_22740, D7D52_27685.
3-Indoleacetonitrile <=> Indole-3-acetate. 3-Indoleacetonitrile + 2 H2O <=> Indole-3-acetate + Ammonia (R03093, EC 3.5.5.1). Catalysed by nitrilase: D7D52_25550, D7D52_25560.
3-Hydroxyanthranilate <=> Cinnavalininate. 2 3-Hydroxyanthranilate + 4 Oxygen <=> Cinnavalininate + 2 Superoxide + 2 Hydrogen peroxide + 2 H+ (R02670, EC 1.11.1.21, 1.11.1.6). Catalysed by catalase: D7D52_03520, D7D52_10090, D7D52_23025; catalase-peroxidase: katG.
Nicotinate D-ribonucleotide <=> Nicotinate. Nicotinate D-ribonucleotide + Diphosphate + ADP + Orthophosphate <=> Nicotinate + 5-Phospho-alpha-D-ribose 1-diphosphate + ATP + H2O + H+ (R01724, EC 6.3.4.21). Catalysed by nicotinate phosphoribosyltransferase: D7D52_11190.
Nicotinate <=> Nicotinamide. Nicotinamide + H2O <=> Nicotinate + Ammonia (R01268, EC 3.5.1.19). Catalysed by nicotinamidase/pyrazinamidase: D7D52_11200.
Nicotinate D-ribonucleotide <=> Deamino-NAD+. Deamino-NAD+ + H2O <=> AMP + Nicotinate D-ribonucleotide (R03004, EC 3.6.1.22, 3.6.1.9). Catalysed by NAD+ diphosphatase: D7D52_00115; nucleoside triphosphate diphosphatase: D7D52_02350.
Nicotinate D-ribonucleotide <=> Nicotinate D-ribonucleoside. Nicotinate D-ribonucleotide + H2O <=> Nicotinate D-ribonucleoside + Orthophosphate (R03346, EC 3.1.3.5). Catalysed by 5'-nucleotidase: D7D52_30450; 5'-nucleotidase: D7D52_29085.
Nicotinate D-ribonucleoside <=> Nicotinate. Nicotinate D-ribonucleoside + Orthophosphate <=> Nicotinate + alpha-D-Ribose 1-phosphate + H+ (R02295, EC 2.4.2.1). Catalysed by purine-nucleoside phosphorylase: D7D52_15570.
NAD+ <=> NADP+. ATP + NAD+ <=> ADP + NADP+ (R00104, EC 2.7.1.23). Catalysed by NAD+ kinase: D7D52_32110.
NAD+ <=> Nicotinamide. NAD+ + Histone N6-acetyl-L-lysine + H2O <=> Nicotinamide + Histone-L-lysine + O-Acetyl-ADP-ribose + H+ (R10633, EC 2.3.1.286). Catalysed by NAD-dependent protein deacetylase/lipoamidase: D7D52_04535.
NAD+ <=> Nicotinamide. NAD+ + Protein N6-acetyl-L-lysine + H2O <=> Nicotinamide + Protein lysine + O-Acetyl-ADP-ribose + H+ (R10634, EC 2.3.1.286). Catalysed by NAD-dependent protein deacetylase/lipoamidase: D7D52_04535.
NAD+ <=> NADP+. NADPH + NAD+ + H+ <=> NADP+ + NADH + H+ (R13176, EC 7.1.1.1). Catalysed by proton-translocating NAD(P)+ transhydrogenase subunit alpha: D7D52_15300, D7D52_15305; proton-translocating NAD(P)+ transhydrogenase subunit beta: D7D52_15310.
dGDP <=> dGTP. dGTP + Pyruvate <=> dGDP + Phosphoenolpyruvate (R01858, EC 2.7.1.40). Catalysed by pyruvate kinase: pyk.
dGDP <=> dGMP. ATP + dGMP <=> ADP + dGDP (R02090, EC 2.7.4.8). Catalysed by guanylate kinase: D7D52_11865.
dCDP <=> dCMP. ATP + dCMP <=> ADP + dCDP (R01665, EC 2.7.4.25). Catalysed by CMP/dCMP kinase: D7D52_32040.
Links Enzyme N6-(lipoyl)lysine + 4-Methyl-2-oxopentanoate and [Dihydrolipoyllysine-residue (2-methylpropanoyl)transferase] S-(3-methylbutanoyl)dihydrolipoyllysine. 4-Methyl-2-oxopentanoate + Enzyme N6-(lipoyl)lysine <=> [Dihydrolipoyllysine-residue (2-methylpropanoyl)transferase] S-(3-methylbutanoyl)dihydrolipoyllysine + CO2 (R01702, EC 1.2.4.4). Catalysed by 2-oxoisovalerate dehydrogenase E1 component subunit alpha: pdhA; 2-oxoisovalerate dehydrogenase E1 component subunit beta: D7D52_15245; 2-oxoisovalerate dehydrogenase E1 component: D7D52_12145.
L-Alanine <=> Pyruvate. L-Alanine + NAD+ + H2O <=> Pyruvate + Ammonia + NADH + H+ (R00396, EC 1.4.1.1). Catalysed by alanine dehydrogenase: ald (D7D52_20235), ald (D7D52_36225).
L-Alanine <=> D-Alanine (R00401, EC 5.1.1.1). Catalysed by alanine racemase: D7D52_25735.
L-Citrulline <=> L-Arginine. L-Arginine + H2O <=> L-Citrulline + Ammonia (R00552, EC 3.5.3.6). Catalysed by arginine deiminase: arcA (D7D52_02655).
4-Guanidinobutanamide <=> 4-Guanidinobutanoate. 4-Guanidinobutanamide + H2O <=> 4-Guanidinobutanoate + Ammonia (R03180, EC 3.5.1.4). Catalysed by amidase: D7D52_04040, D7D52_12235, D7D52_13990, D7D52_14125, D7D52_22740, D7D52_27685.
Indole <=> L-Tryptophan. L-Serine + Indole <=> L-Tryptophan + H2O (R00674, EC 4.2.1.20). Catalysed by tryptophan synthase alpha chain: D7D52_35120; tryptophan synthase beta chain: trpB.
Pyridoxal phosphate <=> Pyridoxamine phosphate. Pyridoxamine phosphate + H2O + Oxygen <=> Pyridoxal phosphate + Ammonia + Hydrogen peroxide (R00277, EC 1.4.3.5). Catalysed by pyridoxamine 5'-phosphate oxidase: pdxH.
D-Gluconic acid <=> 6-Phospho-D-gluconate. ATP + D-Gluconic acid <=> ADP + 6-Phospho-D-gluconate (R01737, EC 2.7.1.12). Catalysed by gluconokinase: D7D52_27650.
Tryptamine <=> Indole-3-acetaldehyde. Tryptamine + H2O + Oxygen <=> Indole-3-acetaldehyde + Ammonia + Hydrogen peroxide (R02173, EC 1.4.3.4). Catalysed by monoamine oxidase: D7D52_29985, D7D52_29990.
Androstenedione <=> Androsta-1,4-diene-3,17-dione. Androstenedione + Acceptor <=> Androsta-1,4-diene-3,17-dione + Reduced acceptor (R09884, EC 1.3.99.4). Catalysed by 3-oxosteroid 1-dehydrogenase: D7D52_04450, D7D52_09700, D7D52_12095, D7D52_12635.
Androsta-1,4-diene-3,17-dione <=> 9alpha-Hydroxyandrosta-1,4-diene-3,17-dione. Androsta-1,4-diene-3,17-dione + 2 Reduced ferredoxin + 2 H+ + Oxygen <=> 9alpha-Hydroxyandrosta-1,4-diene-3,17-dione + 2 Oxidized ferredoxin + H2O (R09860, EC 1.14.15.30). Catalysed by 3-ketosteroid 9alpha-monooxygenase subunit A: D7D52_04510, D7D52_06440, D7D52_09495, D7D52_14120, D7D52_29640; 3-ketosteroid 9alpha-monooxygenase subunit B: D7D52_07030, D7D52_09485, D7D52_10835.
3-Hydroxy-9,10-secoandrosta-1,3,5(10)-triene-9,17-dione <=> 3,4-Dihydroxy-9,10-secoandrosta-1,3,5(10)-triene-9,17-dione. 3-Hydroxy-9,10-secoandrosta-1,3,5(10)-triene-9,17-dione + Reduced FMN + Oxygen <=> 3,4-Dihydroxy-9,10-secoandrosta-1,3,5(10)-triene-9,17-dione + FMN + H2O (R09819, EC 1.14.14.12). Catalysed by 3-hydroxy-9,10-secoandrosta-1,3,5(10)-triene-9,17-dione monooxygenase: D7D52_04505, D7D52_09570, D7D52_17765, D7D52_20295; 3-hydroxy-9,10-secoandrosta-1,3,5(10)-triene-9,17-dione monooxygenase reductase component: D7D52_04490, D7D52_09500.
3,4-Dihydroxy-9,10-secoandrosta-1,3,5(10)-triene-9,17-dione <=> 3-Hydroxy-5,9,17-trioxo-4,5:9,10-disecoandrosta-1(10),2-dien-4-oate. 3,4-Dihydroxy-9,10-secoandrosta-1,3,5(10)-triene-9,17-dione + Oxygen <=> 3-Hydroxy-5,9,17-trioxo-4,5:9,10-disecoandrosta-1(10),2-dien-4-oate (R04597, EC 1.13.11.25). Catalysed by 3,4-dihydroxy-9,10-secoandrosta-1,3,5(10)-triene-9,17-dione 4,5-dioxygenase: D7D52_04495, D7D52_09480.
3-Hydroxy-5,9,17-trioxo-4,5:9,10-disecoandrosta-1(10),2-dien-4-oate <=> 3-[(3aS,4S,7aS)-7a-Methyl-1,5-dioxo-octahydro-1H-inden-4-yl]propanoate. 3-Hydroxy-5,9,17-trioxo-4,5:9,10-disecoandrosta-1(10),2-dien-4-oate + H2O <=> 3-[(3aS,4S,7aS)-7a-Methyl-1,5-dioxo-octahydro-1H-inden-4-yl]propanoate + (2Z,4Z)-2-Hydroxyhexa-2,4-dienoate (R09883, EC 3.7.1.17). Catalysed by 4,5:9,10-diseco-3-hydroxy-5,9,17-trioxoandrosta-1(10),2-diene-4-oate hydrolase: D7D52_04500, D7D52_09565.
3-[(3aS,4S,7aS)-7a-Methyl-1,5-dioxo-octahydro-1H-inden-4-yl]propanoate <=> 3-[(3aS,4S,7aS)-7a-Methyl-1,5-dioxo-octahydro-1H-inden-4-yl]propanoyl-CoA. ATP + 3-[(3aS,4S,7aS)-7a-Methyl-1,5-dioxo-octahydro-1H-inden-4-yl]propanoate + CoA <=> AMP + Diphosphate + 3-[(3aS,4S,7aS)-7a-Methyl-1,5-dioxo-octahydro-1H-inden-4-yl]propanoyl-CoA (R10769, EC 6.2.1.41). Catalysed by HIP---CoA ligase: D7D52_04580, D7D52_09685.
Thymine <=> Thymidine. Thymidine + Orthophosphate <=> Thymine + 2-Deoxy-D-ribose 1-phosphate (R01570, EC 2.4.2.2, 2.4.2.4). Catalysed by thymidine phosphorylase: D7D52_15620; purine/pyrimidine-nucleoside phosphorylase: D7D52_11390.
dTTP <=> dTMP. dTTP + H2O <=> dTMP + Diphosphate (R11323, EC 3.6.1.9, 3.6.1.-). Catalysed by nucleoside triphosphate diphosphatase: D7D52_02350; nucleoside triphosphate pyrophosphatase: D7D52_15450.
Thymidine <=> dTMP. dTMP + H2O <=> Thymidine + Orthophosphate (R01569, EC 3.1.3.5). Catalysed by 5'-nucleotidase: D7D52_30450; 5'-nucleotidase: D7D52_29085.
7,8-Diaminononanoate <=> 8-Amino-7-(carboxyamino)nonanoate. 7,8-Diaminononanoate + CO2 <=> 8-Amino-7-(carboxyamino)nonanoate (R12933, EC 6.3.3.3). Catalysed by dethiobiotin synthetase: bioD.
Pimeloyl-CoA <=> 6-Carboxyhex-2-enoyl-CoA. Pimeloyl-CoA + NAD+ <=> 6-Carboxyhex-2-enoyl-CoA + NADH + H+ (R05311, EC 1.3.1.62). Catalysed by pimeloyl-CoA dehydrogenase large subunit: D7D52_00880; pimeloyl-CoA dehydrogenase small subunit: D7D52_00875.
3-Hydroxypimeloyl-CoA <=> 3-Oxopimeloyl-CoA. 3-Hydroxypimeloyl-CoA + NAD+ <=> 3-Oxopimeloyl-CoA + NADH + H+ (R05305, EC 1.1.1.35). Catalysed by 3-hydroxyacyl-CoA dehydrogenase / enoyl-CoA hydratase / 3-hydroxybutyryl-CoA epimerase: D7D52_28980.
3-Oxopimeloyl-CoA <=> Glutaryl-CoA. 3-Oxopimeloyl-CoA + CoA <=> Glutaryl-CoA + Acetyl-CoA (R05586, EC 2.3.1.16). Catalysed by acetyl-CoA acyltransferase: D7D52_04605, D7D52_04680, D7D52_00605, D7D52_12220, D7D52_15785, D7D52_21845, D7D52_24385.
Biotin <=> Biotinyl-5'-AMP. ATP + Biotin <=> Diphosphate + Biotinyl-5'-AMP (R01074, EC 6.3.4.15). Catalysed by BirA family transcriptional regulator, biotin operon repressor / biotin---[acetyl-CoA-carboxylase] ligase: D7D52_15420.
Biotinyl-5'-AMP <=> Holo-[carboxylase]. Biotinyl-5'-AMP + Apo-[carboxylase] <=> AMP + Holo-[carboxylase] (R05145, EC 6.3.4.15). Catalysed by BirA family transcriptional regulator, biotin operon repressor / biotin---[acetyl-CoA-carboxylase] ligase: D7D52_15420.
(S)-Allantoin <=> (R)(-)-Allantoin (R03925, EC 5.1.99.3). Catalysed by allantoin racemase: D7D52_36985.
Urea <=> Urea-1-carboxylate. ATP + Urea + HCO3- <=> ADP + Orthophosphate + Urea-1-carboxylate (R00774, EC 6.3.4.6). Catalysed by urea/guanidine carboxylase: D7D52_03325.
Urea-1-carboxylate <=> CO2. Urea-1-carboxylate + H2O <=> 2 CO2 + 2 Ammonia (R00005, EC 3.5.1.54). Catalysed by allophanate hydrolase: atzF (D7D52_03330), D7D52_26005.
Urea <=> HCO3-. Urea + 2 H2O <=> HCO3- + 2 Ammonia (R13420, EC 3.5.1.5). Catalysed by urease subunit alpha: D7D52_08320; urease subunit beta: D7D52_08315; urease subunit gamma: D7D52_08310.
HCO3- <=> CO2. HCO3- + H+ <=> CO2 + H2O (R10092, EC 4.2.1.1). Catalysed by carbonic anhydrase: D7D52_04295, D7D52_18375, D7D52_25960, D7D52_25965.
ADP-glucose <=> alpha-Maltose 1-phosphate. ADP-glucose + D-Glucose 1-phosphate <=> ADP + alpha-Maltose 1-phosphate (R11530, EC 2.4.1.342). Catalysed by alpha-maltose-1-phosphate synthase: glgA (D7D52_01240).
alpha-Maltose 1-phosphate <=> Amylose. alpha-Maltose 1-phosphate + Amylose(n) <=> Orthophosphate + Amylose(n+2) (R09994, EC 2.4.99.16). Catalysed by starch synthase (maltosyl-transferring): D7D52_11235.
Maltose <=> D-Glucose. Maltose + H2O <=> 2 D-Glucose (R00028, EC 3.2.1.20). Catalysed by alpha-glucosidase: D7D52_26735.
S-Adenosyl-L-homocysteine <=> S-Inosyl-L-homocysteine. S-Adenosyl-L-homocysteine + H2O <=> S-Inosyl-L-homocysteine + Ammonia (R00193, EC 3.5.4.28). Catalysed by 5-methylthioadenosine/S-adenosylhomocysteine deaminase: D7D52_20885.
Tetrahydrobiopterin <=> 4a-Hydroxytetrahydrobiopterin. L-Phenylalanine + Tetrahydrobiopterin + Oxygen <=> L-Tyrosine + 4a-Hydroxytetrahydrobiopterin (R07211, EC 1.14.16.1). Catalysed by phenylalanine-4-hydroxylase: D7D52_15680.
4a-Hydroxytetrahydrobiopterin <=> Dihydrobiopterin. 4a-Hydroxytetrahydrobiopterin <=> Dihydrobiopterin + H2O (R04734, EC 4.2.1.96). Catalysed by 4a-hydroxytetrahydrobiopterin dehydratase: D7D52_01450.
Tetrahydrobiopterin <=> 7,8-Dihydrobiopterin. Tetrahydrobiopterin + NADP+ <=> 7,8-Dihydrobiopterin + NADPH + H+ (R11765, EC 1.5.1.3). Catalysed by dihydrofolate reductase: D7D52_03240.
O-Acetyl-L-serine <=> S-Sulfo-L-cysteine. O-Acetyl-L-serine + Thiosulfate <=> S-Sulfo-L-cysteine + Acetate (R03132, EC 2.5.1.144). Catalysed by S-sulfo-L-cysteine synthase (O-acetyl-L-serine-dependent): D7D52_17420.
Naringenin <=> Naringenin 7-O-beta-D-glucoside. Naringenin 7-O-beta-D-glucoside + H2O <=> Naringenin + beta-D-Glucose (R13081, EC 3.2.1.21). Catalysed by beta-glucosidase: D7D52_21100; beta-glucosidase: D7D52_10610, D7D52_10690, D7D52_17370, D7D52_17380, D7D52_20665.
Tyramine <=> 4-Hydroxyphenylacetaldehyde. Tyramine + H2O + Oxygen <=> 4-Hydroxyphenylacetaldehyde + Ammonia + Hydrogen peroxide (R02382, EC 1.4.3.4). Catalysed by monoamine oxidase: D7D52_29985, D7D52_29990.
Ectoine <=> 5-Hydroxyectoine. Ectoine + 2-Oxoglutarate + Oxygen <=> 5-Hydroxyectoine + Succinate + CO2 (R08050, EC 1.14.11.55). Catalysed by ectoine hydroxylase: thpD (D7D52_31835).
(S)-4-Hydroxymandelonitrile <=> Dhurrin. Dhurrin + H2O <=> (S)-4-Hydroxymandelonitrile + beta-D-Glucose (R10035, EC 3.2.1.21). Catalysed by beta-glucosidase: D7D52_21100; beta-glucosidase: D7D52_10610, D7D52_10690, D7D52_17370, D7D52_17380, D7D52_20665.
Sphinganine <=> Dihydroceramide. Dihydroceramide + H2O <=> Fatty acid + Sphinganine (R06518, EC 3.5.1.23). Catalysed by neutral ceramidase: D7D52_16120.
Phytosphingosine <=> Phytoceramide. Phytoceramide + H2O <=> Fatty acid + Phytosphingosine (R06528, EC 3.5.1.23). Catalysed by neutral ceramidase: D7D52_16120.
Reduced FMN <=> FMN. Reduced FMN + NADP+ <=> FMN + NADPH + H+ (R05706, EC 1.5.1.38). Catalysed by FMN reductase: D7D52_23895.
Reduced FMN <=> Dimethylbenzimidazole. Reduced FMN + Oxygen <=> Dimethylbenzimidazole + D-Erythrose 4-phosphate + H2O (R09083, EC 1.13.11.79). Catalysed by 5,6-dimethylbenzimidazole synthase: bluB (D7D52_00590).
Reduced FMN <=> Prenylated FMNH2. Dimethylallyl phosphate + Reduced FMN <=> Prenylated FMNH2 + Orthophosphate (R11225, EC 2.5.1.129). Catalysed by flavin prenyltransferase: D7D52_20870, D7D52_22970.
L-Ribulose 5-phosphate <=> L-Ribulose. ATP + L-Ribulose <=> ADP + L-Ribulose 5-phosphate (R02439, EC 2.7.1.16). Catalysed by L-ribulokinase: araB.
Dopamine <=> 3,4-Dihydroxyphenylacetaldehyde. Dopamine + H2O + Oxygen <=> 3,4-Dihydroxyphenylacetaldehyde + Ammonia + Hydrogen peroxide (R04300, EC 1.4.3.4). Catalysed by monoamine oxidase: D7D52_29985, D7D52_29990.
Dopamine <=> 3-Methoxytyramine. S-Adenosyl-L-methionine + Dopamine <=> S-Adenosyl-L-homocysteine + 3-Methoxytyramine (R04301, EC 2.1.1.6). Catalysed by catechol O-methyltransferase: D7D52_17705.
3-Methoxytyramine <=> 3-Methoxy-4-hydroxyphenylacetaldehyde. 3-Methoxytyramine + H2O + Oxygen <=> 3-Methoxy-4-hydroxyphenylacetaldehyde + Hydrogen peroxide + Ammonia (R04890, EC 1.4.3.4). Catalysed by monoamine oxidase: D7D52_29985, D7D52_29990.
Homovanillate <=> 3,4-Dihydroxyphenylacetate. S-Adenosyl-L-methionine + 3,4-Dihydroxyphenylacetate <=> S-Adenosyl-L-homocysteine + Homovanillate (R03304, EC 2.1.1.6). Catalysed by catechol O-methyltransferase: D7D52_17705.
5-Oxoproline <=> L-Glutamate. ATP + 5-Oxoproline + 2 H2O <=> ADP + Orthophosphate + L-Glutamate (R00251, EC 3.5.2.9). Catalysed by 5-oxoprolinase (ATP-hydrolysing) subunit A: D7D52_13075.
Propanoate <=> Propanoyl-CoA. ATP + Propanoate + CoA <=> AMP + Diphosphate + Propanoyl-CoA (R00925, EC 6.2.1.1, 6.2.1.17). Catalysed by acetyl-CoA synthetase: acs, D7D52_34550; propionyl-CoA synthetase: prpE (D7D52_05470).
Propanoate <=> Propanoyl phosphate. ATP + Propanoate <=> ADP + Propanoyl phosphate (R01353, EC 2.7.2.1). Catalysed by acetate kinase: D7D52_29100.
D-Tagatose 6-phosphate <=> D-Tagatose 1,6-bisphosphate. D-Tagatose 6-phosphate + ATP <=> D-Tagatose 1,6-bisphosphate + ADP (R03236, EC 2.7.1.11). Catalysed by ATP-dependent phosphofructokinase / diphosphate-dependent phosphofructokinase: D7D52_08735.
myo-Inositol 4-phosphate <=> myo-Inositol. myo-Inositol 4-phosphate + H2O <=> myo-Inositol + Orthophosphate (R01186, EC 3.1.3.25). Catalysed by myo-inositol-1(or 4)-monophosphatase: D7D52_22845, D7D52_35065.
Glycerone <=> Glycerone phosphate. Phosphoenolpyruvate + Glycerone <=> Pyruvate + Glycerone phosphate (R01012, EC 2.7.1.121). Catalysed by phosphoenolpyruvate---glycerone phosphotransferase subunit DhaK: dhaK (D7D52_21940); phosphoenolpyruvate---glycerone phosphotransferase subunit DhaL: dhaL (D7D52_21945); phosphoenolpyruvate---glycerone phosphotransferase subunit DhaM: D7D52_21950.
Agmatine <=> N-Carbamoylputrescine. Agmatine + H2O <=> N-Carbamoylputrescine + Ammonia (R01416, EC 3.5.3.12). Catalysed by agmatine deiminase: D7D52_25975, D7D52_35680.
N-Carbamoylputrescine <=> Putrescine. N-Carbamoylputrescine + H2O <=> Putrescine + CO2 + Ammonia (R01152, EC 3.5.1.53). Catalysed by N-carbamoylputrescine amidase: D7D52_35685.
Putrescine <=> 4-Aminobutyraldehyde. Putrescine + Oxygen + H2O <=> 4-Aminobutyraldehyde + Ammonia + Hydrogen peroxide (R01151, EC 1.4.3.10). Catalysed by putrescine oxidase: D7D52_35675.
4-Aminobutyraldehyde <=> 4-Aminobutanoate. 4-Aminobutyraldehyde + NADP+ + H2O <=> 4-Aminobutanoate + NADPH + H+ (R01986, EC 1.2.1.3). Catalysed by aldehyde dehydrogenase (NAD+): D7D52_03635, D7D52_21545.
4-Aminobutyraldehyde <=> 4-Aminobutanoate. 4-Aminobutyraldehyde + NAD+ + H2O <=> 4-Aminobutanoate + NADH + H+ (R02549, EC 1.2.1.3). Catalysed by aldehyde dehydrogenase (NAD+): D7D52_03635, D7D52_21545.
Putrescine <=> 4-Aminobutyraldehyde. Putrescine + Pyruvate <=> 4-Aminobutyraldehyde + L-Alanine (R08714, EC 2.6.1.113). Catalysed by putrescine---pyruvate transaminase: D7D52_35450.
L-Noradrenaline <=> 3,4-Dihydroxymandelaldehyde. L-Noradrenaline + H2O + Oxygen <=> 3,4-Dihydroxymandelaldehyde + Ammonia + Hydrogen peroxide (R02532, EC 1.4.3.4). Catalysed by monoamine oxidase: D7D52_29985, D7D52_29990.
3,4-Dihydroxymandelaldehyde <=> L-Adrenaline. L-Adrenaline + H2O + Oxygen <=> 3,4-Dihydroxymandelaldehyde + Methylamine + Hydrogen peroxide (R02919, EC 1.4.3.4). Catalysed by monoamine oxidase: D7D52_29985, D7D52_29990.
L-Adrenaline <=> L-Metanephrine. S-Adenosyl-L-methionine + L-Adrenaline <=> S-Adenosyl-L-homocysteine + L-Metanephrine (R02920, EC 2.1.1.6). Catalysed by catechol O-methyltransferase: D7D52_17705.
L-Metanephrine <=> 3-Methoxy-4-hydroxyphenylglycolaldehyde. L-Metanephrine + H2O + Oxygen <=> 3-Methoxy-4-hydroxyphenylglycolaldehyde + Hydrogen peroxide + Methylamine (R04894, EC 1.4.3.4). Catalysed by monoamine oxidase: D7D52_29985, D7D52_29990.
3,4-Dihydroxymandelaldehyde <=> 3,4-Dihydroxyphenylethyleneglycol. 3,4-Dihydroxyphenylethyleneglycol + NAD+ <=> 3,4-Dihydroxymandelaldehyde + NADH + H+ (R04880, EC 1.1.1.1). Catalysed by alcohol dehydrogenase: D7D52_12430, D7D52_14180; alcohol dehydrogenase, propanol-preferring: D7D52_02000.
3,4-Dihydroxyphenylethyleneglycol <=> 3-Methoxy-4-hydroxyphenylethyleneglycol. S-Adenosyl-L-methionine + 3,4-Dihydroxyphenylethyleneglycol <=> S-Adenosyl-L-homocysteine + 3-Methoxy-4-hydroxyphenylethyleneglycol (R04881, EC 2.1.1.6). Catalysed by catechol O-methyltransferase: D7D52_17705.
3,4-Dihydroxymandelate <=> 3-Methoxy-4-hydroxymandelate. S-Adenosyl-L-methionine + 3,4-Dihydroxymandelate <=> S-Adenosyl-L-homocysteine + 3-Methoxy-4-hydroxymandelate (R04887, EC 2.1.1.6). Catalysed by catechol O-methyltransferase: D7D52_17705.
L-Noradrenaline <=> L-Normetanephrine. S-Adenosyl-L-methionine + L-Noradrenaline <=> S-Adenosyl-L-homocysteine + L-Normetanephrine (R02534, EC 2.1.1.6). Catalysed by catechol O-methyltransferase: D7D52_17705.
L-Normetanephrine <=> 3-Methoxy-4-hydroxyphenylglycolaldehyde. L-Normetanephrine + H2O + Oxygen <=> 3-Methoxy-4-hydroxyphenylglycolaldehyde + Ammonia + Hydrogen peroxide (R04893, EC 1.4.3.4). Catalysed by monoamine oxidase: D7D52_29985, D7D52_29990.
Creatinine <=> N-Methylhydantoin. Creatinine + H2O <=> N-Methylhydantoin + Ammonia (R02922, EC 3.5.4.21). Catalysed by cytosine/creatinine deaminase: D7D52_29810.
L-Glutamate 5-semialdehyde <=> L-Glutamate. L-Glutamate 5-semialdehyde + NAD+ + H2O <=> L-Glutamate + NADH + H+ (R00245, EC 1.2.1.88). Catalysed by 1-pyrroline-5-carboxylate dehydrogenase: pruA.
D-Galactose <=> D-Tagatose (R13545, EC 5.3.1.4). Catalysed by L-arabinose isomerase: D7D52_14795.
UDP-L-arabinose <=> UDP-L-arabinofuranose (R09009, EC 5.4.99.9). Catalysed by UDP-galactopyranose mutase: glf.
sn-Glycerol 3-phosphate <=> Glycerol. sn-Glycerol 3-phosphate + H2O <=> Glycerol + Orthophosphate (R00841, EC 3.1.3.21). Catalysed by glycerol-1-phosphatase: D7D52_32125.
sn-Glycerol 3-phosphate <=> Glycerone phosphate. sn-Glycerol 3-phosphate + NAD+ <=> Glycerone phosphate + NADH + H+ (R00842, EC 1.1.1.94). Catalysed by glycerol-3-phosphate dehydrogenase (NAD(P)+): D7D52_16270.
sn-Glycerol 3-phosphate <=> Glycerone phosphate. sn-Glycerol 3-phosphate + NADP+ <=> Glycerone phosphate + NADPH + H+ (R00844, EC 1.1.1.94). Catalysed by glycerol-3-phosphate dehydrogenase (NAD(P)+): D7D52_16270.
sn-Glycerol 3-phosphate <=> Glycerol. ATP + Glycerol <=> ADP + sn-Glycerol 3-phosphate (R00847, EC 2.7.1.30). Catalysed by glycerol kinase: glpK (D7D52_10935), glpK (D7D52_10945), glpK (D7D52_15515).
sn-Glycerol 3-phosphate <=> Glycerone phosphate. sn-Glycerol 3-phosphate + FAD <=> Glycerone phosphate + FADH2 (R00848, EC 1.1.5.3). Catalysed by glycerol-3-phosphate dehydrogenase: D7D52_09865, D7D52_10950, D7D52_15520.
Acylglycerone phosphate <=> O-Alkylglycerone phosphate. Acylglycerone phosphate + Long-chain alcohol <=> O-Alkylglycerone phosphate + Long-chain acid anion (R04311, EC 2.5.1.26). Catalysed by alkyldihydroxyacetonephosphate synthase: D7D52_09855, D7D52_21250.
1,2-Diacyl-sn-glycerol <=> Phosphatidate. ATP + 1,2-Diacyl-sn-glycerol <=> ADP + Phosphatidate (R02240, EC 2.7.1.107). Catalysed by diacylglycerol kinase (ATP): D7D52_09850.
N-Acetyl-D-glucosamine 6-phosphate <=> D-Glucosamine 6-phosphate. N-Acetyl-D-glucosamine 6-phosphate + H2O <=> D-Glucosamine 6-phosphate + Acetate (R02059, EC 3.5.1.25). Catalysed by N-acetylglucosamine-6-phosphate deacetylase: D7D52_10455, D7D52_12360.
3-(Methylthio)propanoate <=> 1,2-Dihydroxy-5-(methylthio)pent-1-en-3-one. 1,2-Dihydroxy-5-(methylthio)pent-1-en-3-one + Oxygen <=> 3-(Methylthio)propanoate + Formate + CO (R07363, EC 1.13.11.53). Catalysed by 1,2-dihydroxy-3-keto-5-methylthiopentene dioxygenase: D7D52_24485.
Globotriaosylceramide <=> Globoside. H2O + Globoside <=> N-Acetyl-D-galactosamine + Globotriaosylceramide (R05963, EC 3.2.1.52). Catalysed by hexosaminidase: D7D52_02890.
GM3 <=> GM2. GM2 + H2O <=> GM3 + N-Acetyl-D-galactosamine (R06004, EC 3.2.1.52). Catalysed by hexosaminidase: D7D52_02890.
Ethanolamine <=> Acetaldehyde. Ethanolamine <=> Acetaldehyde + Ammonia (R00749, EC 4.3.1.7). Catalysed by ethanolamine ammonia-lyase large subunit: D7D52_27460; ethanolamine ammonia-lyase small subunit: D7D52_27465.
CDP-diacylglycerol <=> Phosphatidylglycerophosphate. CDP-diacylglycerol + sn-Glycerol 3-phosphate <=> CMP + Phosphatidylglycerophosphate (R01801, EC 2.7.8.5). Catalysed by CDP-diacylglycerol---glycerol-3-phosphate 3-phosphatidyltransferase: pgsA (D7D52_14315).
CDP-diacylglycerol + Phosphatidylglycerol <=> Cardiolipin. Phosphatidylglycerol + CDP-diacylglycerol <=> Cardiolipin + CMP (R02030, EC 2.7.8.41). Catalysed by cardiolipin synthase (CMP-forming): D7D52_07800.
D-Glucose 6-phosphate <=> D-Glucose. ATP + D-Glucose <=> ADP + D-Glucose 6-phosphate (R00299, EC 2.7.1.2). Catalysed by glucokinase: D7D52_06235, D7D52_10450, D7D52_18870.
D-Glucose 6-phosphate <=> D-Fructose 6-phosphate (R00771, EC 5.3.1.9). Catalysed by glucose-6-phosphate isomerase: D7D52_03125.
D-Glucose 6-phosphate <=> 1D-myo-Inositol 3-phosphate (R07324, EC 5.5.1.4). Catalysed by myo-inositol-1-phosphate synthase: D7D52_21905.
Lactosylceramide sulfate <=> Gangliotriaosylceramide-II3 sulfate. Gangliotriaosylceramide-II3 sulfate + H2O <=> Lactosylceramide sulfate + N-Acetyl-D-galactosamine (R12963, EC 3.2.1.52). Catalysed by hexosaminidase: D7D52_02890.
Glutathione <=> Cys-Gly. Glutathione + H2O <=> Cys-Gly + L-Glutamate (R00494, EC 3.4.19.13). Catalysed by gamma-glutamyltranspeptidase / glutathione hydrolase: ggt (D7D52_12010).
Cys-Gly <=> Glycine + L-Cysteine. Cys-Gly + H2O <=> L-Cysteine + Glycine (R00899, EC 3.4.11.1, 3.4.11.2). Catalysed by leucyl aminopeptidase: D7D52_33070; aminopeptidase N: pepN (D7D52_26765).
Glutathione <=> (5-L-Glutamyl)-L-amino acid. Glutathione + L-Amino acid <=> Cys-Gly + (5-L-Glutamyl)-L-amino acid (R01262, EC 2.3.2.2). Catalysed by gamma-glutamyltranspeptidase / glutathione hydrolase: ggt.
R-S-Glutathione <=> R-S-Cysteinylglycine. R-S-Glutathione + H2O <=> R-S-Cysteinylglycine + L-Glutamate (R03916, EC 2.3.2.2). Catalysed by gamma-glutamyltranspeptidase / glutathione hydrolase: ggt.
